One subsystem of AGORA2 Lactobacillus rhamnosus ATCC 8530, a genome-scale metabolic model of Lactobacillus rhamnosus ATCC 8530, version 2.01: 15 reactions and 16 genes.
Reactions are grouped by the subsystem they have in other AGORA2 strains.

reaction | equation | compartment | EC | gene rule | PMID
ATP phosphoribosyltransferase | ATP + 5-Phospho-alpha-D-ribose 1-diphosphate => Diphosphate + 1-(5-Phosphoribosyl)-ATP | cytoplasm | 2.4.2.17 | 1088720.3.1381_2.peg | -
phosphoribosyl-ATP pyrophosphatase | Water + 1-(5-Phosphoribosyl)-ATP => proton + Diphosphate + 1-(5-Phosphoribosyl)-AMP | cytoplasm | 3.6.1.31 | 1088720.3.1372_4.peg | -
phosphoribosyl-AMP cyclohydrolase | Water + 1-(5-Phosphoribosyl)-AMP => 1-(5-Phosphoribosyl)-5-[(5-phosphoribosylamino)methylideneamino]imidazole-4-carboxamide | cytoplasm | 3.5.4.19 | 1088720.3.1373_5.peg | -
1-(5-phosphoribosyl)-5-[(5-phosphoribosylamino)methylideneamino)imidazole-4-carboxamide isomerase | 1-(5-Phosphoribosyl)-5-[(5-phosphoribosylamino)methylideneamino]imidazole-4-carboxamide <=> 5-[(5-phospho-1-deoxyribulos-1-ylamino)methylideneamino]-1-(5-phosphoribosyl)imidazole-4-carboxamide | cytoplasm | 5.3.1.16 | 1088720.3.1375_6.peg | -
Imidazole-glycerol-3-phosphate synthase | L-glutamine + 5-[(5-phospho-1-deoxyribulos-1-ylamino)methylideneamino]-1-(5-phosphoribosyl)imidazole-4-carboxamide => 5-Amino-1-(5-Phospho-D-ribosyl)imidazole-4-carboxamide + D-erythro-1-(Imidazol-4-yl)glycerol 3-phosphate + L-glutamate + proton | cytoplasm | 2.4.2.- | 1088720.3.1376_7.peg | -
imidazoleglycerol-phosphate dehydratase | D-erythro-1-(Imidazol-4-yl)glycerol 3-phosphate => Water + 3-(Imidazol-4-yl)-2-oxopropyl phosphate | cytoplasm | 4.2.1.19 | 1088720.3.1377_8.peg | -
Histidinol-phosphate aminotransferase (EC 2.6.1.9) | 2-Oxoglutarate + L-Histidinol phosphate <=> L-glutamate + 3-(Imidazol-4-yl)-2-oxopropyl phosphate | cytoplasm | 2.6.1.9 | 1088720.3.1371_9.peg or 1088720.3.1382_9.peg | -
formimidoylglutamase | N-Formimidoyl-L-glutamate + Water + proton => Formamide + L-glutamate | cytoplasm | 3.5.3.8 | LRHK_RS08065 | -
histidinol-phosphatase | Water + L-Histidinol phosphate => L-Histidinol + hydrogenphosphate | cytoplasm | 3.1.3.15 | 1088720.3.1155_11.peg | -
histidinol dehydrogenase | Water + L-Histidinol + 2 Nicotinamide adenine dinucleotide => 3 proton + L-histidine + 2 Nicotinamide adenine dinucleotide - reduced | cytoplasm | 1.1.1.23 | 1088720.3.1379_15.peg | -
L-histidinol:NAD+ oxidoreductase | L-Histidinol + Nicotinamide adenine dinucleotide <=> proton + L-Histidinal + Nicotinamide adenine dinucleotide - reduced | cytoplasm | - | LRHK_RS06515 or hisD [WP_005689362.1] or LRHK_RS06515 or hisD [WP_005689362.1] | -
L-histidinal:NAD+ oxidoreductase | Water + L-Histidinal + Nicotinamide adenine dinucleotide => 2 proton + L-histidine + Nicotinamide adenine dinucleotide - reduced | cytoplasm | - | hisD [WP_005689362.1] or LRHK_RS06515 or hisD [WP_005689362.1] or LRHK_RS06515 | -
iad[c] amidohydrolase | Water + Indole-3-acetamide => indole-3-acetate + Ammonium | cytoplasm | 3.5.1.4 | LRHK_RS13615 | -
N-Formyl-L-aspartate amidohydrolase | Water + N-Formyl-L-aspartate <=> L-aspartate + Formate | cytoplasm | - | LRHK_RS12920 | -
Nforglu[c] amidohydrolase irreversible | Water + N-Formyl-L-glutamate => Formate + L-glutamate | cytoplasm | - | LRHK_RS07080 | -

Subsystem: Histidine metabolism